Path2Models BMID000000140819: Glycerolipid metabolism
Organism: Rhodopseudomonas palustris (strain TIE-1)
10 reactions and 14 genes.
The model assigns no subsystems; reactions are grouped by the KEGG pathway of their KEGG reaction, so a group may be only a fragment of its pathway. Arrows are two-way because the pipeline did not curate directions.

- H2O + D-glyceraldehyde + NAD(+) ⇌ 2 H(+) + NADH(2-) + D-glycerate in the intracellular. D-Glyceraldehyde:NAD+ oxidoreductase (EC 1.2.1.3), encoded by Rpal_1399 or Rpal_2445. KEGG R01752.
- 3-[alpha-D-galactosyl-(1->6)-beta-D-galactosyl]-1,2-diacyl-sn-glycerol + H2O ⇌ D-galactopyranose + 1,2-diacyl-3-beta-D-galactosyl-sn-glycerol in the intracellular. Digalactosyl-diacylglycerol galactohydrolase (EC 3.2.1.22), encoded by Rpal_0382. KEGG R04470.
- H2O + a monoacylglycerol ⇌ H(+) + fatty acid anion + alditol in the intracellular. 1-acylglycerol acylhydrolase (EC 3.1.1.23, 3.1.1.79), no gene assigned. KEGG R01351, R07293.
- H2O + a triacylglycerol ⇌ H(+) + 1,2-diacyl-sn-glycerol + fatty acid anion in the intracellular. triacylglycerol acylhydrolase (EC 3.1.1.3, 3.1.1.34, 3.1.1.79), encoded by MetaCyc_GHPC_4456_MONOMER. KEGG R01369, R02250.
- H(+) + a 1,2-diacylglycerol-3-phosphate + ADP ⇌ ATP + 1,2-diacyl-sn-glycerol in the intracellular. ATP:1,2-diacylglycerol 3-phosphotransferase (EC 2.7.1.107), encoded by Rpal_2198 or MetaCyc_GHPC_2216_MONOMER. KEGG R02240.
- 1,2-diacyl-sn-glycerol + phosphate ⇌ a 1,2-diacylglycerol-3-phosphate + H2O in the intracellular. 1,2-diacyl-sn-glycerol 3-phosphate phosphohydrolase (EC 3.1.3.4, 3.1.3.81), encoded by Rpal_2198. KEGG R02239.
- a 1,2-diacylglycerol-3-phosphate + CoA ⇌ 1-acyl-sn-glycerol 3-phosphate + acyl-CoA in the intracellular. acyl-CoA:1-acyl-sn-glycerol-3-phosphate 2-O-acyltransferase (EC 2.3.1.51), encoded by Rpal_4813 or Rpal_5215. KEGG R02241.
- CoA + 1-acyl-sn-glycerol 3-phosphate ⇌ acyl-CoA + sn-glycerol 3-phosphate(2-) in the intracellular. acyl-CoA:sn-glycerol-3-phosphate 1-O-acyltransferase (EC 2.3.1.15), encoded by Rpal_3019 or Rpal_3529 or MetaCyc_GHPC_3048_MONOMER or MetaCyc_GHPC_3562_MONOMER. KEGG R00851.
- H(+) + sn-glycerol 3-phosphate(2-) + ADP ⇌ ATP + alditol in the intracellular. ATP:glycerol 3-phosphotransferase (EC 2.7.1.30), encoded by Rpal_4226 or MetaCyc_GHPC_4269_MONOMER. KEGG R00847.
- H2O + sn-glycerol 3-phosphate(2-) ⇌ alditol + phosphate in the intracellular. sn-glycerol-3-phosphate phosphohydrolase (EC 3.1.3.21), encoded by Rpal_4226. KEGG R00841.

Genes: Rpal_4813, Rpal_5215, Rpal_3019, Rpal_3529, MetaCyc_GHPC_3048_MONOMER, MetaCyc_GHPC_3562_MONOMER, Rpal_4226, MetaCyc_GHPC_4269_MONOMER, Rpal_1399, Rpal_2445, Rpal_0382, Rpal_2198, MetaCyc_GHPC_2216_MONOMER, MetaCyc_GHPC_4456_MONOMER